One subsystem of KBase model GCF_000959245.1, a genome-scale metabolic model of Burkholderia ubonensis MSMB22: 14 reactions and 23 genes.
The model file names no subsystems; reactions are grouped by the subsystem or pathway that their identifiers have in BiGG, VMH, KEGG or MetaCyc, so a group may be only a fragment of its pathway.

1. nicotinamide-D-ribonucleotide:diphosphate phospho-alpha-D-ribosyltransferase, EC 2.4.2.12
   PPi + Nicotinamide ribonucleotide <=> PRPP + Nicotinamide  (cytosol)
   Genes: BW23_RS00205

2. Nicotinate-nucleotide:pyrophosphate phosphoribosyltransferase (carboxylating), EC 2.4.2.19
   H+ + PRPP + Quinolinate => CO2 + PPi + Nicotinate ribonucleotide  (cytosol)
   Genes: BW23_RS01765 and BW23_RS11640 and BW23_RS01750 and BW23_RS26845

3. ATP:nicotinamide-nucleotide adenylyltransferase, EC 2.7.7.1, 2.7.7.18
   ATP + Nicotinate ribonucleotide <=> PPi + Deamido-NAD  (cytosol)
   Genes: BW23_RS27740

4. Deamido-NAD+:L-glutamine amido-ligase (AMP-forming), EC 6.3.5.1
   H2O + ATP + L-Glutamine + Deamido-NAD => NAD + PPi + AMP + L-Glutamate + 2 H+  (cytosol)
   Genes: BW23_RS27285

5. deamido-NAD+:ammonia ligase (AMP-forming), EC 6.3.1.5, 6.3.5.1
   ATP + NH3 + Deamido-NAD => NAD + PPi + AMP + 2 H+  (cytosol)
   Genes: BW23_RS02025 and BW23_RS27285

6. Nicotinate D-ribonucleotide:diphosphate phosphoribosyltransferase, EC 2.4.2.11
   PPi + Nicotinate ribonucleotide <=> PRPP + Niacin  (cytosol)
   Genes: BW23_RS08525 and BW23_RS18105

7. Nicotinate D-ribonucleoside:orthophosphate ribosyltransferase, EC 2.4.2.1
   Phosphate + Nicotinate D-ribonucleoside <=> H+ + Niacin + Ribose 1-phosphate  (cytosol)
   Genes: BW23_RS14970 and BW23_RS00800 and BW23_RS09945

8. N-Ribosylnicotinamide:orthophosphate ribosyltransferase, EC 2.4.2.1
   Phosphate + N-Ribosylnicotinamide <=> H+ + Nicotinamide + Ribose 1-phosphate  (cytosol)
   Genes: BW23_RS14970 and BW23_RS00800 and BW23_RS09945

9. Nicotinamide amidohydrolase, EC 3.5.1.19, 3.5.1.4
   H2O + Nicotinamide => NH3 + Niacin  (cytosol)
   Genes: BW23_RS30350

10. ATP:nicotinamide-nucleotide adenylyltransferase, EC 2.7.7.1, 2.7.7.18
   ATP + Nicotinamide ribonucleotide <=> NAD + PPi  (cytosol)
   Genes: BW23_RS00210

11. NADPH:NAD+ oxidoreductase (B-specific), EC 1.6.1.1, 1.6.1.2, 1.6.1.3
   NAD + NADPH <=> NADH + NADP  (cytosol)
   Genes: (BW23_RS20120 and BW23_RS20125 and BW23_RS14730) or (BW23_RS20115 and BW23_RS14725)

12. ATP:NAD+ 2'-phosphotransferase, EC 2.7.1.23
   ATP + NAD <=> NADP + ADP + H+  (cytosol)
   Genes: BW23_RS19920

13. L-aspartate:oxygen oxidoreductase, EC 1.4.3.16
   O2 + L-Aspartate => H2O2 + H+ + Iminoaspartate  (cytosol)
   Genes: BW23_RS26850

14. glycerone phosphate:iminosuccinate alkyltransferase (cyclizing), EC 2.5.1.72
   Glycerone-phosphate + Iminoaspartate => 2 H2O + Phosphate + Quinolinate  (cytosol)
   Genes: BW23_RS26840

Subsystem: Nicotinate and nicotinamide metabolism